PWY-8187 in an organism or community that the file does not name
Subsystem of C_beijerinckii_13821 (DriesClose/Validation-PaRMMoSaHN), a genome-scale metabolic model of an organism or community that the file does not name. It holds 8 reactions and 3 genes.

- H2O + L-Arginine → NH3 + Citrulline in the cytosol. L-Arginine iminohydrolase (EC 3.5.3.6), no gene assigned.
- Carbamoylphosphate + Ornithine → Phosphate + H+ + Citrulline in the cytosol. Carbamoyl-phosphate:L-ornithine carbamoyltransferase (EC 2.1.3.3), encoded by EGBHEG_03405 or EGBHEG_08755.
- NAD + trans-4-Hydroxy-L-proline → 2 H+ + NADH + 3-Hydroxy-L-1-pyrroline-5-carboxylate in the cytosol. trans-4-Hydroxy-L-proline:NAD+ 5-oxidoreductase (EC 1.5.1.2), encoded by EGBHEG_11785.
- NADP + trans-4-Hydroxy-L-proline → 2 H+ + NADPH + 3-Hydroxy-L-1-pyrroline-5-carboxylate in the cytosol. trans-4-Hydroxy-L-proline:NADP+ 5-oxidoreductase (EC 1.5.1.2), encoded by EGBHEG_11785.
- L-Glutamate5-semialdehyde → H2O + H+ + 1-Pyrroline-5-carboxylate in the cytosol. L-glutamate 5-semialdehyde dehydratase (spontaneous), no gene assigned.
- 2 H+ + NADH + 1-Pyrroline-5-carboxylate → NAD + L-Proline in the cytosol. L-Proline:NAD+ 5-oxidoreductase (EC 1.5.1.2), encoded by EGBHEG_11785.
- L-Proline + Ubiquinone-8 → H+ + 1-Pyrroline-5-carboxylate + Ubiquinol-8 in the cytosol. proline oxidase (EC 1.5.1.2), encoded by EGBHEG_11785.
- 2 H+ + NADPH + 1-Pyrroline-5-carboxylate → NADP + L-Proline in the cytosol. L-Proline:NADP+ 5-oxidoreductase (EC 1.5.1.2), encoded by EGBHEG_11785.